Folate transport and metabolism - Acidipropionibacterium acidipropionici CGMCC 1.2230
KEGG pathway aaci04981
Organism: Acidipropionibacterium acidipropionici CGMCC 1.2230 (Prokaryotes > Bacteria > Actinomycetota > Acidipropionibacterium)
Projected from a reference pathway through KEGG orthologs, so not all of it need apply to this organism.
Class: Organismal Systems > Digestive system

Genes:
- ASQ49_00170: 5-formyltetrahydrofolate cyclo-ligase [K01934; EC 6.3.3.2]
- ASQ49_10090: diacylglycerol kinase [K00287; EC 1.5.1.3]
- ASQ49_00700: serine hydroxymethyltransferase [K00600; EC 2.1.2.1]
- ASQ49_10085: thymidylate synthase [K00560; EC 2.1.1.45]
- ASQ49_07485: 5-methyltetrahydrofolate--homocysteine methyltransferase [K00547; EC 2.1.1.10]
- ASQ49_12790: methionine synthase [K00548; EC 2.1.1.13]
